Bekaert2010_mouse_inferred_metabolic_network (BioModels MODEL1008120002): Reactions with no subsystem (part 8 of 9)
Organism: Mus musculus
679 reactions.

reaction | equation | compartment | EC | gene rule | PMID
ISO_407 | 2 protein-linked asparagine residue (N-glycosylation site)_XH + (alpha-D-Glucosyl)3-(alpha-D-mannosyl)8-beta-D-mannosyl-diacetylchitobiosyldiphosphodolichol, human uterine homolog_C1905H3140N20O770P20 + (alpha-D-Glucosyl)3-(alpha-D-mannosyl)8-beta-D-mannosyl-diacetylchitobiosyldiphosphodolichol, human liver homolog_C1960H3228N20O770P20 → Dolichol diphosphate, human liver homolog_C1080H1758O70P20 + 2 (alpha-D-Glucosyl)3-(alpha-D-mannosyl)8-beta-D-mannosyl-diacetylchitobiosyl-L-asparagine (protein)_C88H147N2O70X + Dolichol diphosphate, human uterine homolog_C1025H1670O70P20 + 2 H+_H | endoplasmicReticulum | 2.4.1.119 | - | -
Prostaglandin E synthase | Prostaglandin H2_C20H31O5 ⇌ Prostaglandin E2_C20H31O5 | endoplasmicReticulum | 5.3.99.3 | - | -
ISO_692 | Phenylpyruvate_C9H7O3 + 3-(4-Hydroxyphenyl)pyruvate + 2 O2_O2 → Homogentisate_C8H7O4 + 2-Hydroxyphenylacetate + 2 CO2_CO2 | cytosol | 1.13.11.27 | - | -
Homogentisate:oxygen 1,2-oxidoreductase (decyclizing) | Homogentisate_C8H7O4 + O2_O2 → 4-Maleylacetoacetate + H+_H | cytosol | 1.13.11.5 | - | -
maleylacetoacetate isomerase | 4-Maleylacetoacetate → 4-Fumarylacetoacetate | cytosol | 5.2.1.2 | - | -
Arachidonate 15-lipoxygenase | arachidonic acid_C20H31O2 + O2_O2 → 15-Hydroperoxyeicosatetraenoic acid_C20H31O4 | cytosol | 1.13.11.33 | - | -
malic enzyme (NADP), mitochondrial | L-Malate_C4H4O5 + Nicotinamide adenine dinucleotide phosphate_C21H25N7O17P3 → CO2_CO2 + Pyruvate_C3H3O3 + Nicotinamide adenine dinucleotide phosphate - reduced_C21H26N7O17P3 | mitochondria | 1.1.1.40 | - | -
ISO_614 | Dolichyl phosphate D-mannose, human uterine homolog_C1085H1780O90P10 + Dolichyl phosphate D-mannose, human liver homolog_C1140H1868O90P10 + 2 glucosaminyl-acylphosphatidylinositol_C31H58NO14PFULLRCO2FULLR2CO2 → Dolichol phosphate, human liver homolog_C1080H1758O40P10 + Dolichol phosphate, human uterine homolog_C1025H1670O40P10 + 2 mannosyl-glucosaminyl-acylphosphatidylinositiol (H2)_C37H68NO19PFULLRCO2FULLR2CO2 + 2 H+_H | endoplasmicReticulum | - | - | -
ISO_918 | phosphoethanolaminyl-trimannosyl-glucosaminyl-acylphosphatidylinositol (H6')_C51H94N2O32P2FULLRCO2FULLR2CO2 + trimannosyl-glucosaminyl-acylphosphatidylinositol (H4)_C49H88NO29PFULLRCO2FULLR2CO2 + (phosphoethanolaminyl-mannosyl),(phosphoethanolaminyl)-dimannosyl-glucosaminyl-acylphosphatidylinositol (H7')_C53H100N3O35P3FULLRCO2FULLR2CO2 + dimannosyl-glucosaminyl-acylphosphatidylinositol (H3)_C43H78NO24PFULLRCO2FULLR2CO2 + 5 phosphatidylethanolamine (homo sapiens)_C5H12NO4PFULLRCO2FULLR2CO2 + mannosyl-glucosaminyl-acylphosphatidylinositiol (H2)_C37H68NO19PFULLRCO2FULLR2CO2 → (mannosyl),(phosphoethanolaminyl)-mannosyl-glucosylaminyl-acylphosphatidylinositol (B)_C45H84N2O27P2FULLRCO2FULLR2CO2 + (phosphoethanolaminyl-dimannosyl),(phosphoethanolaminyl)-mannosyl-glucosaminyl-acylphosphatidylinositol (H7)_C53H100N3O35P3FULLRCO2FULLR2CO2 + glycophosphatidylinositol (GPI) anchor precursor (3-(phosphoethanolaminyl-mannosyl)-glucosaminyl-acylphosphatidylinositol) (H8)_C55H106N4O38P4FULLRCO2FULLR2CO2 + 5 diacylglycerol (homo sapiens)_C3H6OFULLRCO2FULLR2CO2 + (dimannosyl),(phosphoethanolaminyl)-mannosyl-glucosylaminyl-acylphosphatidylinositol (H6)_C51H94N2O32P2FULLRCO2FULLR2CO2 + phosphoethanolaminyl-mannosyl-glucosylaminyl-acylphosphatidylinositol (H5)_C39H74N2O22P2FULLRCO2FULLR2CO2 | endoplasmicReticulum | - | - | -
ISO_825 | phosphoethanolaminyl-trimannosyl-glucosaminyl-acylphosphatidylinositol (H6')_C51H94N2O32P2FULLRCO2FULLR2CO2 + 3 phosphatidylethanolamine (homo sapiens)_C5H12NO4PFULLRCO2FULLR2CO2 + ({[(mannosyl),(phosphoethanolaminyl)]-dimannosyl},{phosphoethanolaminyl})-mannosyl-glucosaminyl-acylphosphatidylinositol (M4B)_C59H110N3O40P3FULLRCO2FULLR2CO2 + (phosphoethanolaminyl-dimannosyl),(phosphoethanolaminyl)-mannosyl-glucosaminyl-acylphosphatidylinositol (H7)_C53H100N3O35P3FULLRCO2FULLR2CO2 → glycophosphatidylinositol (GPI) anchor precursor (3-(phosphoethanolaminyl-mannosyl)-glucosaminyl-acylphosphatidylinositol) (H8)_C55H106N4O38P4FULLRCO2FULLR2CO2 + 3 diacylglycerol (homo sapiens)_C3H6OFULLRCO2FULLR2CO2 + (phosphoethanolaminyl-mannosyl),(phosphoethanolaminyl)-dimannosyl-glucosaminyl-acylphosphatidylinositol (H7')_C53H100N3O35P3FULLRCO2FULLR2CO2 + mannosyl-3-(phosphoethanolaminyl-mannosyl)-glucosaminyl-acylphosphatidylinositol (M4A)_C61H116N4O43P4FULLRCO2FULLR2CO2 | endoplasmicReticulum | - | - | -
ISO_422 | 2 (phosphoethanolaminyl-dimannosyl),(phosphoethanolaminyl)-mannosyl-glucosaminyl-acylphosphatidylinositol (H7)_C53H100N3O35P3FULLRCO2FULLR2CO2 + 2 glycophosphatidylinositol (GPI) anchor precursor (3-(phosphoethanolaminyl-mannosyl)-glucosaminyl-acylphosphatidylinositol) (H8)_C55H106N4O38P4FULLRCO2FULLR2CO2 + Dolichyl phosphate D-mannose, human uterine homolog_C1085H1780O90P10 + 2 (dimannosyl),(phosphoethanolaminyl)-mannosyl-glucosylaminyl-acylphosphatidylinositol (H6)_C51H94N2O32P2FULLRCO2FULLR2CO2 + Dolichyl phosphate D-mannose, human liver homolog_C1140H1868O90P10 → Dolichol phosphate, human liver homolog_C1080H1758O40P10 + 2 mannosyl-3-(phosphoethanolaminyl-mannosyl)-glucosaminyl-acylphosphatidylinositol (M4A)_C61H116N4O43P4FULLRCO2FULLR2CO2 + Dolichol phosphate, human uterine homolog_C1025H1670O40P10 + 2 ({[(mannosyl),(phosphoethanolaminyl)]-dimannosyl},{phosphoethanolaminyl})-mannosyl-glucosaminyl-acylphosphatidylinositol (M4B)_C59H110N3O40P3FULLRCO2FULLR2CO2 + 2 (trimannosyl),(phosphoethanolaminyl)-mannosyl-glucosaminyl-acylphosphatidylinositol (M4C)_C57H104N2O37P2FULLRCO2FULLR2CO2 + 6 H+_H | endoplasmicReticulum | - | - | -
ISO_662 | phosphoethanolaminyl-trimannosyl-glucosaminyl-acylphosphatidylinositol (H6')_C51H94N2O32P2FULLRCO2FULLR2CO2 + 6 phosphatidylethanolamine (homo sapiens)_C5H12NO4PFULLRCO2FULLR2CO2 + (dimannosyl),(phosphoethanolaminyl)-mannosyl-glucosylaminyl-acylphosphatidylinositol (H6)_C51H94N2O32P2FULLRCO2FULLR2CO2 + trimannosyl-glucosaminyl-acylphosphatidylinositol (H4)_C49H88NO29PFULLRCO2FULLR2CO2 + ({[(mannosyl),(phosphoethanolaminyl)]-dimannosyl},{phosphoethanolaminyl})-mannosyl-glucosaminyl-acylphosphatidylinositol (M4B)_C59H110N3O40P3FULLRCO2FULLR2CO2 + (trimannosyl),(phosphoethanolaminyl)-mannosyl-glucosaminyl-acylphosphatidylinositol (M4C)_C57H104N2O37P2FULLRCO2FULLR2CO2 + (phosphoethanolaminyl-dimannosyl),(phosphoethanolaminyl)-mannosyl-glucosaminyl-acylphosphatidylinositol (H7)_C53H100N3O35P3FULLRCO2FULLR2CO2 → phosphoethanolaminyl-trimannosyl-glucosaminyl-acylphosphatidylinositol (H6')_C51H94N2O32P2FULLRCO2FULLR2CO2 + glycophosphatidylinositol (GPI) anchor precursor (3-(phosphoethanolaminyl-mannosyl)-glucosaminyl-acylphosphatidylinositol) (H8)_C55H106N4O38P4FULLRCO2FULLR2CO2 + 6 diacylglycerol (homo sapiens)_C3H6OFULLRCO2FULLR2CO2 + ({[(mannosyl),(phosphoethanolaminyl)]-dimannosyl},{phosphoethanolaminyl})-mannosyl-glucosaminyl-acylphosphatidylinositol (M4B)_C59H110N3O40P3FULLRCO2FULLR2CO2 + (phosphoethanolaminyl-mannosyl),(phosphoethanolaminyl)-dimannosyl-glucosaminyl-acylphosphatidylinositol (H7')_C53H100N3O35P3FULLRCO2FULLR2CO2 + mannosyl-3-(phosphoethanolaminyl-mannosyl)-glucosaminyl-acylphosphatidylinositol (M4A)_C61H116N4O43P4FULLRCO2FULLR2CO2 + (phosphoethanolaminyl-dimannosyl),(phosphoethanolaminyl)-mannosyl-glucosaminyl-acylphosphatidylinositol (H7)_C53H100N3O35P3FULLRCO2FULLR2CO2 | endoplasmicReticulum | - | - | -
ISO_457 | (phosphoethanolaminyl-dimannosyl),(phosphoethanolaminyl)-mannosyl-glucosaminyl-acylphosphatidylinositol (H7)_C53H100N3O35P3FULLRCO2FULLR2CO2 + 3 glycophosphatidylinositol (GPI)-anchored protein precursor_XY + glycophosphatidylinositol (GPI) anchor precursor (3-(phosphoethanolaminyl-mannosyl)-glucosaminyl-acylphosphatidylinositol) (H8)_C55H106N4O38P4FULLRCO2FULLR2CO2 + ({[(mannosyl),(phosphoethanolaminyl)]-dimannosyl},{phosphoethanolaminyl})-mannosyl-glucosaminyl-acylphosphatidylinositol (M4B)_C59H110N3O40P3FULLRCO2FULLR2CO2 → 3 glycophosphatidylinositol (GPI) signal sequence (C-terminal peptide)_Y + glycophosphatidylinositol (GPI)-anchored protein_C55H106N4O38P4FULLRCO2FULLR2CO2X + (phosphoethanolaminyl-dimannosyl),(phosphoethanolaminyl)-mannosyl-glucosaminyl-acylphosphatidylinositol_C53H100N3O35P3FULLRCO2FULLR2CO2X + ({[(mannosyl),(phosphoethanolaminyl)]-dimannosyl},{phosphoethanolaminyl})-mannosyl-glucosaminyl-acylphosphatidylinositol-Protein (M4B)_C59H110N3O40P3FULLRCO2FULLR2CO2X | endoplasmicReticulum | - | - | -
ISO_166 | mannosyl-3-(phosphoethanolaminyl-mannosyl)-glucosaminyl-acylphosphatidylinositol (M4A)_C61H116N4O43P4FULLRCO2FULLR2CO2 + (phosphoethanolaminyl-dimannosyl),(phosphoethanolaminyl)-mannosyl-glucosaminyl-acylphosphatidylinositol (H7)_C53H100N3O35P3FULLRCO2FULLR2CO2 + 4 glycophosphatidylinositol (GPI)-anchored protein precursor_XY + glycophosphatidylinositol (GPI) anchor precursor (3-(phosphoethanolaminyl-mannosyl)-glucosaminyl-acylphosphatidylinositol) (H8)_C55H106N4O38P4FULLRCO2FULLR2CO2 + ({[(mannosyl),(phosphoethanolaminyl)]-dimannosyl},{phosphoethanolaminyl})-mannosyl-glucosaminyl-acylphosphatidylinositol (M4B)_C59H110N3O40P3FULLRCO2FULLR2CO2 → 4 glycophosphatidylinositol (GPI) signal sequence (C-terminal peptide)_Y + glycophosphatidylinositol (GPI)-anchored protein_C55H106N4O38P4FULLRCO2FULLR2CO2X + (phosphoethanolaminyl-dimannosyl),(phosphoethanolaminyl)-mannosyl-glucosaminyl-acylphosphatidylinositol_C53H100N3O35P3FULLRCO2FULLR2CO2X + mannosyl-3-(phosphoethanolaminyl-mannosyl)-glucosaminyl-acylphosphatidylinositol-Protein (M4A)_C61H116N4O43P4FULLRCO2FULLR2CO2X + ({[(mannosyl),(phosphoethanolaminyl)]-dimannosyl},{phosphoethanolaminyl})-mannosyl-glucosaminyl-acylphosphatidylinositol-Protein (M4B)_C59H110N3O40P3FULLRCO2FULLR2CO2X | endoplasmicReticulum | - | - | -
ISO_754 | trimannosyl-glucosaminyl-acylphosphatidylinositol (H4)_C49H88NO29PFULLRCO2FULLR2CO2 + 3 phosphatidylethanolamine (homo sapiens)_C5H12NO4PFULLRCO2FULLR2CO2 + (dimannosyl),(phosphoethanolaminyl)-mannosyl-glucosylaminyl-acylphosphatidylinositol (H6)_C51H94N2O32P2FULLRCO2FULLR2CO2 + (trimannosyl),(phosphoethanolaminyl)-mannosyl-glucosaminyl-acylphosphatidylinositol (M4C)_C57H104N2O37P2FULLRCO2FULLR2CO2 → phosphoethanolaminyl-trimannosyl-glucosaminyl-acylphosphatidylinositol (H6')_C51H94N2O32P2FULLRCO2FULLR2CO2 + (phosphoethanolaminyl-dimannosyl),(phosphoethanolaminyl)-mannosyl-glucosaminyl-acylphosphatidylinositol (H7)_C53H100N3O35P3FULLRCO2FULLR2CO2 + 3 diacylglycerol (homo sapiens)_C3H6OFULLRCO2FULLR2CO2 + ({[(mannosyl),(phosphoethanolaminyl)]-dimannosyl},{phosphoethanolaminyl})-mannosyl-glucosaminyl-acylphosphatidylinositol (M4B)_C59H110N3O40P3FULLRCO2FULLR2CO2 | endoplasmicReticulum | - | - | -
ISO_80 | Dolichyl phosphate D-mannose, human uterine homolog_C1085H1780O90P10 + 2 mannosyl-glucosaminyl-acylphosphatidylinositiol (H2)_C37H68NO19PFULLRCO2FULLR2CO2 + Dolichyl phosphate D-mannose, human liver homolog_C1140H1868O90P10 + 2 phosphoethanolaminyl-mannosyl-glucosylaminyl-acylphosphatidylinositol (H5)_C39H74N2O22P2FULLRCO2FULLR2CO2 → Dolichol phosphate, human liver homolog_C1080H1758O40P10 + 2 (mannosyl),(phosphoethanolaminyl)-mannosyl-glucosylaminyl-acylphosphatidylinositol (B)_C45H84N2O27P2FULLRCO2FULLR2CO2 + 2 dimannosyl-glucosaminyl-acylphosphatidylinositol (H3)_C43H78NO24PFULLRCO2FULLR2CO2 + Dolichol phosphate, human uterine homolog_C1025H1670O40P10 + 4 H+_H | endoplasmicReticulum | - | - | -
ISO_106 | 2 (mannosyl),(phosphoethanolaminyl)-mannosyl-glucosylaminyl-acylphosphatidylinositol (B)_C45H84N2O27P2FULLRCO2FULLR2CO2 + 2 dimannosyl-glucosaminyl-acylphosphatidylinositol (H3)_C43H78NO24PFULLRCO2FULLR2CO2 + Dolichyl phosphate D-mannose, human uterine homolog_C1085H1780O90P10 + Dolichyl phosphate D-mannose, human liver homolog_C1140H1868O90P10 → Dolichol phosphate, human liver homolog_C1080H1758O40P10 + 2 trimannosyl-glucosaminyl-acylphosphatidylinositol (H4)_C49H88NO29PFULLRCO2FULLR2CO2 + Dolichol phosphate, human uterine homolog_C1025H1670O40P10 + 2 (dimannosyl),(phosphoethanolaminyl)-mannosyl-glucosylaminyl-acylphosphatidylinositol (H6)_C51H94N2O32P2FULLRCO2FULLR2CO2 + 4 H+_H | endoplasmicReticulum | - | - | -
dodecenoyl-Coenzyme A delta isomerase | trans-Dodec-2-enoyl-CoA_C33H52N7O17P3S ⇌ 3-dodecenoyl CoA_C33H52N7O17P3S | mitochondria | 5.3.3.8 | - | -
ISO_102 | 2 H2O_H2O + 5-Diphosphoinositol pentakisphosphate_C6H6O27P7 + Diphosphoinositol tetrakisphosphate_C6H7O24P6 → 2 H+_H + 1D-myo-Inositol 1,3,4,5,6-pentakisphosphate_C6H7O21P5 + 2 Phosphate_HO4P + myo-Inositol hexakisphosphate_C6H6O24P6 | nucleus | 3.6.1.52 | - | -
malic enzyme (NADP) | L-Malate_C4H4O5 + Nicotinamide adenine dinucleotide phosphate_C21H25N7O17P3 → Pyruvate_C3H3O3 + CO2_CO2 + Nicotinamide adenine dinucleotide phosphate - reduced_C21H26N7O17P3 | cytosol | 1.1.1.40 | - | -
L-Tryptophan:oxygen 2,3-oxidoreductase (decyclizing) | L-Tryptophan_C11H12N2O2 + O2_O2 → L-Formylkynurenine_C11H12N2O4 | cytosol | 1.13.11.11 | - | -
Tyrosinase | 5,6-Dihydroxyindole-2-carboxylate → Melanin_C9H6NO4 | cytosol | - | - | -
deoxyguanosine kinase | Deoxyguanosine_C10H13N5O4 + ATP_C10H12N5O13P3 → ADP_C10H12N5O10P2 + dGMP_C10H12N5O7P + H+_H | mitochondria | 2.7.1.113 | - | -
Lecithin-cholesterol acyltransferase | Phosphatidylcholine (homo sapiens)_C8H18NO4PFULLRCO2FULLR2CO2 + Cholesterol_C27H46O → lysophosphatidylcholine (homo sapiens)_C8H19NO5PFULLRCO2 + cholesterol ester (from FULLR2)_C27H45FULLR2CO2 | extraorganism | 2.3.1.43 | - | -
Citrate lyase | Citrate_C6H5O7 → Oxaloacetate_C4H2O5 + Acetate_C2H3O2 | cytosol | 4.1.3.6 | - | -
Arachidonate 12-lipoxygenase R | arachidonic acid_C20H31O2 + O2_O2 → 12R-Hydroperoxyeicosatetraenoate | cytosol | 1.13.11.31 | - | -
ISO_871 | (alpha-D-Mannosyl)6-beta-D-mannosyl-diacetylchitobiosyldiphosphodolichol, human uterine homolog_C1605H2640N20O520P20 + Dolichyl phosphate D-mannose, human uterine homolog_C1085H1780O90P10 + (alpha-D-Mannosyl)6-beta-D-mannosyl-diacetylchitobiosyldiphosphodolichol, human liver homolog_C1660H2728N20O520P20 + Dolichyl phosphate D-mannose, human liver homolog_C1140H1868O90P10 → Dolichol phosphate, human liver homolog_C1080H1758O40P10 + (alpha-D-Mannosyl)7-beta-D-mannosyl-diacetylchitobiosyldiphosphodolichol, human liver homolog_C1720H2828N20O570P20 + Dolichol phosphate, human uterine homolog_C1025H1670O40P10 + (alpha-D-Mannosyl)7-beta-D-mannosyl-diacetylchitobiosyldiphosphodolichol, human uterine homolog_C1665H2740N20O570P20 + 2 H+_H | endoplasmicReticulum | 2.4.1.130 | - | -
Hydroxybenzoate Decaprenyltransferase | all trans Decaprenyl diphosphate_C50H81O7P2 + 4-Hydroxybenzoate → 3-Decaprenyl-4-hydroxybenzoate + Diphosphate_HO7P2 | mitochondria | - | - | -
_1-acylglycerol-3-phosphate O-acyltransferase 1 | lysophosphatidic acid (homo sapiens)_C3H6O5PFULLRCO2 + R total 2 coenzyme A_CO2FULLR2C21H31N7O15P3S → Coenzyme A_C21H32N7O16P3S + phosphatidic acid (homo sapiens)_C3H5O4PFULLRCO2FULLR2CO2 | cytosol | 2.3.1.51 | - | -
GalNAc transferase, Golgi apparatus | UDP-N-acetyl-D-galactosamine_C17H25N3O17P2 + protein-linked serine or threonine residue (O-glycosylation site)_XH → UDP_C9H11N2O12P2 + H+_H + Tn antigen_C8H14NO5X | GolgiApparatus | 2.4.1.41 | - | -
ISO_897 | 2 UDP-N-acetyl-D-glucosamine_C17H25N3O17P2 + T antigen (core 1)_C14H24NO10X + Tn antigen_C8H14NO5X → 2 UDP_C9H11N2O12P2 + 2 H+_H + Core 6_C16H27N2O10X + Core 2_C22H37N2O15X | GolgiApparatus | 2.4.1.102 | - | -
ISO_416 | 2 UDP-N-acetyl-D-glucosamine_C17H25N3O17P2 + Core 2_C22H37N2O15X + T antigen (core 1)_C14H24NO10X → 2 UDP_C9H11N2O12P2 + 2 H+_H + GlcNAc-alpha-1,4-Core 1_C22H37N2O15X + GlcNAc-alpha-1,4-Core 2_C30H50N3O20X | GolgiApparatus | - | - | -
N-acetylgalactosamine 3-beta-galactosyltransferase, Golgi apparatus | UDPgalactose_C15H22N2O17P2 + Tn antigen_C8H14NO5X → UDP_C9H11N2O12P2 + H+_H + T antigen (core 1)_C14H24NO10X | GolgiApparatus | 2.4.1.122 | - | -
Core 2 acetylglucosaminyltransferase, Golgi apparatus | UDP-N-acetyl-D-glucosamine_C17H25N3O17P2 + T antigen (core 1)_C14H24NO10X → UDP_C9H11N2O12P2 + H+_H + Core 2_C22H37N2O15X | GolgiApparatus | 2.4.1.102 | - | -
ISO_598 | 2 UDP-N-acetyl-D-glucosamine_C17H25N3O17P2 + Core 3_C16H27N2O10X + T antigen (core 1)_C14H24NO10X → Core 4_C24H40N3O15X + 2 UDP_C9H11N2O12P2 + 2 H+_H + Core 2_C22H37N2O15X | GolgiApparatus | 2.4.1.148, 2.4.1.102 | - | -
Cyanide sulfurtransferase, mitochondrial | Hydrogen cyanide_CHN + Thiosulfate_O3S2 → Sulfite_O3S + Thiocyanate_CNS + H+_H | mitochondria | 2.8.1.1 | - | -
UDPgalactose:D-glucose 4-beta-D-galactosyltransferase, Golgi apparatus | D-Glucose_C6H12O6 + UDPgalactose_C15H22N2O17P2 → Lactose_C12H22O11 + UDP_C9H11N2O12P2 + H+_H | GolgiApparatus | 2.4.1.22 | - | -
alanine-glyoxylate transaminase (irreversible), mitochondrial | Glyoxylate_C2H1O3 + L-Alanine_C3H7NO2 → Glycine_C2H5NO2 + Pyruvate_C3H3O3 | mitochondria | 2.6.1.44 | - | -
UDP-D-galactose:galactosylxylose galactosyltransferase, Golgi apparatus | Gal-Xyl-L-Ser (protein)_C11H19O9X + UDPgalactose_C15H22N2O17P2 → UDP_C9H11N2O12P2 + H+_H + (Gal)2-Xyl-L-Ser (protein)_C17H29O14X | GolgiApparatus | 2.4.1.134 | - | -
UDP-D-glucuronate:galactosylgalactosylxylose glucuronosyltransferase, Golgi apparatus | (Gal)2-Xyl-L-Ser (protein)_C17H29O14X + UDP-D-glucuronate_C15H19N2O18P2 → UDP_C9H11N2O12P2 + H+_H + chondroitin sulfate/heparan sulfate linkage region (GlcA-(Gal)2-Xyl-L-Ser (protein))_C23H36O20X | GolgiApparatus | 2.4.1.135 | - | -
ISO_37 | 5 UDP-N-acetyl-D-glucosamine_C17H25N3O17P2 + heparan sulfate, precursor 4_C51H76N2O42X + heparan sulfate, precursor 2_C37H56NO31X + chondroitin sulfate/heparan sulfate linkage region (GlcA-(Gal)2-Xyl-L-Ser (protein))_C23H36O20X + heparan sulfate, precursor 8_C79H116N4O64X + heparan sulfate, precursor 6_C65H96N3O53X → heparan sulfate, precursor 1_C31H49NO25X + heparan sulfate, precursor 9_C87H129N5O69X + 5 UDP_C9H11N2O12P2 + 5 H+_H + heparan sulfate, precursor 5_C59H89N3O47X + heparan sulfate, precursor 7_C73H109N4O58X + heparan sulfate, precursor 3_C45H69N2O36X | GolgiApparatus | - | - | -
ISO_657 | heparan sulfate, precursor 1_C31H49NO25X + 4 UDP-N-acetyl-D-glucosamine_C17H25N3O17P2 + heparan sulfate, precursor 4_C51H76N2O42X + 4 UDP-D-glucuronate_C15H19N2O18P2 + heparan sulfate, precursor 2_C37H56NO31X + heparan sulfate, precursor 5_C59H89N3O47X + heparan sulfate, precursor 8_C79H116N4O64X + heparan sulfate, precursor 7_C73H109N4O58X + heparan sulfate, precursor 3_C45H69N2O36X + heparan sulfate, precursor 6_C65H96N3O53X → heparan sulfate, precursor 9_C87H129N5O69X + 8 UDP_C9H11N2O12P2 + 8 H+_H + heparan sulfate, precursor 4_C51H76N2O42X + heparan sulfate, precursor 2_C37H56NO31X + heparan sulfate, precursor 5_C59H89N3O47X + heparan sulfate, precursor 8_C79H116N4O64X + heparan sulfate, precursor 7_C73H109N4O58X + heparan sulfate, precursor 3_C45H69N2O36X + heparan sulfate, precursor 6_C65H96N3O53X | GolgiApparatus | - | - | -
ISO_691 | 4 UDP-N-acetyl-D-glucosamine_C17H25N3O17P2 + heparan sulfate, precursor 4_C51H76N2O42X + heparan sulfate, precursor 2_C37H56NO31X + heparan sulfate, precursor 8_C79H116N4O64X + heparan sulfate, precursor 6_C65H96N3O53X → heparan sulfate, precursor 9_C87H129N5O69X + 4 UDP_C9H11N2O12P2 + 4 H+_H + heparan sulfate, precursor 5_C59H89N3O47X + heparan sulfate, precursor 7_C73H109N4O58X + heparan sulfate, precursor 3_C45H69N2O36X | GolgiApparatus | - | - | -
alpha-N-acetylglucosaminyltransferase I, Golgi apparatus | UDP-N-acetyl-D-glucosamine_C17H25N3O17P2 + chondroitin sulfate/heparan sulfate linkage region (GlcA-(Gal)2-Xyl-L-Ser (protein))_C23H36O20X → heparan sulfate, precursor 1_C31H49NO25X + UDP_C9H11N2O12P2 + H+_H | GolgiApparatus | - | - | -
ISO_785 | 1.5 O2_O2 + 3alpha,7alpha-Dihydroxy-5beta-cholest-24-enoyl-CoA + 3alpha,7alpha,12alpha-Trihydroxy-5beta-cholestanoyl-CoA(S) + 2 Flavin adenine dinucleotide reduced_C27H33N9O15P2 → 2 Flavin adenine dinucleotide oxidized_C27H31N9O15P2 + 2 H2O_H2O + 3alpha,7alpha,24-Trihydroxy-5beta-cholestanoyl-CoA + 3alpha,7alpha,12alpha-Trihydroxy-5beta-cholest-24-enoyl-CoA | peroxisome | 1.3.3.6 | - | -
ISO_722 | 2 Palmitoyl-CoA (n-C16:0CoA)_C37H62N7O17P3S + nervonyl coenzyme A_C45H76N7O17P3S + lignocericyl coenzyme A_C45H78N7O17P3S + 32 H2O_H2O + tetracosapentaenoyl coenzyme A, n-3_C45H68N7O17P3S + 32 Nicotinamide adenine dinucleotide_C21H26N7O14P2 + stearidonyl coenzyme A_C39H58N7O17P3S + 22 O2_O2 + 2 docosa-4,7,10,13,16-pentaenoyl coenzyme A_C43H64N7O17P3S + tetracosahexaenoyl coenzyme A_C45H66N7O17P3S + arachidyl coenzyme A_C41H70N7O17P3S + timnodonyl coenzyme A_C41H60N7O17P3S + 32 Coenzyme A_C21H32N7O16P3S + Stearoyl-CoA (n-C18:0CoA)_C39H66N7O17P3S + tetracosatetraenoyl coenzyme A_C45H70N7O17P3S + cervonyl coenzyme A_C43H62N7O17P3S + gamma-linolenoyl-CoA_C39H60N7O17P3S + adrenyl coenzyme A_C43H66N7O17P3S + Hexacosanoyl-CoA (n-C26:0CoA)_C47H82N7O17P3S + tetracosapentaenoyl coenzyme A, n-6_C45H68N7O17P3S → clupanodonyl CoA_C43H64N7O17P3S + Palmitoyl-CoA (n-C16:0CoA)_C37H62N7O17P3S + lignocericyl coenzyme A_C45H78N7O17P3S + stearidonyl coenzyme A_C39H58N7O17P3S + docosa-4,7,10,13,16-pentaenoyl coenzyme A_C43H64N7O17P3S + 3 Octanoyl-CoA (n-C8:0CoA)_C29H46N7O17P3S + 32 Nicotinamide adenine dinucleotide - reduced_C21H27N7O14P2 + Octadecenoyl-CoA (n-C18:1CoA)_C39H64N7O17P3S + arachidyl coenzyme A_C41H70N7O17P3S + 2 timnodonyl coenzyme A_C41H60N7O17P3S + 32 H+_H + Stearoyl-CoA (n-C18:0CoA)_C39H66N7O17P3S + gamma-linolenoyl-CoA_C39H60N7O17P3S + cervonyl coenzyme A_C43H62N7O17P3S + trans-Hexadec-2-enoyl-CoA_C37H60N7O17P3S + 32 Acetyl-CoA_C23H34N7O17P3S + adrenyl coenzyme A_C43H66N7O17P3S + 22 Hydrogen peroxide_H2O2 + C20:4-CoA_C41H62N7O17P3S | peroxisome | 1.3.99.3, 1.3.3.6 | - | -
ISO_366 | Palmitoyl-CoA (n-C16:0CoA)_C37H62N7O17P3S + pristanoyl coa_C40H68N7O17P3S + nervonyl coenzyme A_C45H76N7O17P3S + lignocericyl coenzyme A_C45H78N7O17P3S + 36 H2O_H2O + tetracosapentaenoyl coenzyme A, n-3_C45H68N7O17P3S + stearidonyl coenzyme A_C39H58N7O17P3S + 23 O2_O2 + 2 docosa-4,7,10,13,16-pentaenoyl coenzyme A_C43H64N7O17P3S + arachidyl coenzyme A_C41H70N7O17P3S + 35 Coenzyme A_C21H32N7O16P3S + Stearoyl-CoA (n-C18:0CoA)_C39H66N7O17P3S + cervonyl coenzyme A_C43H62N7O17P3S + adrenyl coenzyme A_C43H66N7O17P3S + Hexacosanoyl-CoA (n-C26:0CoA)_C47H82N7O17P3S + 35 Nicotinamide adenine dinucleotide_C21H26N7O14P2 + timnodonyl coenzyme A_C41H60N7O17P3S + tetracosahexaenoyl coenzyme A_C45H66N7O17P3S + Propenoyl-CoA_C24H34N7O17P3S + tetracosatetraenoyl coenzyme A_C45H70N7O17P3S + gamma-linolenoyl-CoA_C39H60N7O17P3S + tetracosapentaenoyl coenzyme A, n-6_C45H68N7O17P3S → 4,8 dimethylnonanoyl-CoA_C32H54N7O17P3S + Palmitoyl-CoA (n-C16:0CoA)_C37H62N7O17P3S + lignocericyl coenzyme A_C45H78N7O17P3S + stearidonyl coenzyme A_C39H58N7O17P3S + docosa-4,7,10,13,16-pentaenoyl coenzyme A_C43H64N7O17P3S + 35 Nicotinamide adenine dinucleotide - reduced_C21H27N7O14P2 + Octadecenoyl-CoA (n-C18:1CoA)_C39H64N7O17P3S + arachidyl coenzyme A_C41H70N7O17P3S + Stearoyl-CoA (n-C18:0CoA)_C39H66N7O17P3S + cervonyl coenzyme A_C43H62N7O17P3S + adrenyl coenzyme A_C43H66N7O17P3S + C20:4-CoA_C41H62N7O17P3S + 23 Hydrogen peroxide_H2O2 + 2 Propanoyl-CoA_C24H36N7O17P3S + clupanodonyl CoA_C43H64N7O17P3S + 3 Octanoyl-CoA (n-C8:0CoA)_C29H46N7O17P3S + 2 timnodonyl coenzyme A_C41H60N7O17P3S + 35 H+_H + gamma-linolenoyl-CoA_C39H60N7O17P3S + 33 Acetyl-CoA_C23H34N7O17P3S + 3-Hydroxypropionyl-CoA | peroxisome | 1.3.99.3, 1.1.1.35, 4.2.1.17 | - | -
ISO_26 | Palmitoyl-CoA (n-C16:0CoA)_C37H62N7O17P3S + 3-Oxohexacosyl-CoA + pristanoyl coa_C40H68N7O17P3S + nervonyl coenzyme A_C45H76N7O17P3S + lignocericyl coenzyme A_C45H78N7O17P3S + 35 H2O_H2O + tetracosapentaenoyl coenzyme A, n-3_C45H68N7O17P3S + stearidonyl coenzyme A_C39H58N7O17P3S + 23 O2_O2 + 2 docosa-4,7,10,13,16-pentaenoyl coenzyme A_C43H64N7O17P3S + arachidyl coenzyme A_C41H70N7O17P3S + 41 Coenzyme A_C21H32N7O16P3S + Stearoyl-CoA (n-C18:0CoA)_C39H66N7O17P3S + 3-Oxododecanoyl-CoA + cervonyl coenzyme A_C43H62N7O17P3S + adrenyl coenzyme A_C43H66N7O17P3S + Hexacosanoyl-CoA (n-C26:0CoA)_C47H82N7O17P3S + 3-Oxooctadecanoyl-CoA + 3-Oxotetradecanoyl-CoA + 35 Nicotinamide adenine dinucleotide_C21H26N7O14P2 + 3-Oxodecanoyl-CoA + timnodonyl coenzyme A_C41H60N7O17P3S + tetracosahexaenoyl coenzyme A_C45H66N7O17P3S + tetracosatetraenoyl coenzyme A_C45H70N7O17P3S + gamma-linolenoyl-CoA_C39H60N7O17P3S + 3-Oxohexadecanoyl-CoA + tetracosapentaenoyl coenzyme A, n-6_C45H68N7O17P3S → 4,8 dimethylnonanoyl-CoA_C32H54N7O17P3S + 2 Palmitoyl-CoA (n-C16:0CoA)_C37H62N7O17P3S + lignocericyl coenzyme A_C45H78N7O17P3S + stearidonyl coenzyme A_C39H58N7O17P3S + docosa-4,7,10,13,16-pentaenoyl coenzyme A_C43H64N7O17P3S + 35 Nicotinamide adenine dinucleotide - reduced_C21H27N7O14P2 + Octadecenoyl-CoA (n-C18:1CoA)_C39H64N7O17P3S + arachidyl coenzyme A_C41H70N7O17P3S + Stearoyl-CoA (n-C18:0CoA)_C39H66N7O17P3S + Tetradecanoyl-CoA (n-C14:0CoA)_C35H58N7O17P3S + cervonyl coenzyme A_C43H62N7O17P3S + adrenyl coenzyme A_C43H66N7O17P3S + C20:4-CoA_C41H62N7O17P3S + 23 Hydrogen peroxide_H2O2 + 2 Propanoyl-CoA_C24H36N7O17P3S + clupanodonyl CoA_C43H64N7O17P3S + 4 Octanoyl-CoA (n-C8:0CoA)_C29H46N7O17P3S + 2 timnodonyl coenzyme A_C41H60N7O17P3S + 35 H+_H + tetracosanoyl-CoA (n-C24:0CoA)_C45H78N7O17P3S + gamma-linolenoyl-CoA_C39H60N7O17P3S + Dodecanoyl-CoA (n-C12:0CoA)_C33H54N7O17P3S + 39 Acetyl-CoA_C23H34N7O17P3S + Decanoyl-CoA (n-C10:0CoA)_C31H50N7O17P3S | peroxisome | 1.3.99.3, 2.3.1.16 | - | -
carnitine dimethyl nonanoyl transferase, revsible, peroxisomal | 4,8 dimethylnonanoyl-CoA_C32H54N7O17P3S + L-Carnitine_C7H15NO3 ⇌ Coenzyme A_C21H32N7O16P3S + 4,8 dimethylnonanoyl carnitine_C18H37NO4 | peroxisome | 2.3.1.7 | - | -
ISO_394 | O2_O2 + 3 Coenzyme A_C21H32N7O16P3S + 3alpha,7alpha,12alpha-Trihydroxy-5beta-24-oxocholestanoyl-CoA + 3alpha,7alpha-Dihydroxy-5beta-cholestanoyl-CoA + 3alpha,7alpha,12alpha,26-Tetrahydroxy-5beta-cholestane → H2O_H2O + chenodeoxycholoyl coenzyme a_C45H70N7O19P3S + Choloyl-CoA_C45H70N7O20P3S + 3 Propanoyl-CoA_C24H36N7O17P3S + Chenodeoxyglycocholoyl-CoA_C45H70N7O19P3S | peroxisome | - | - | -
ISO_560 | 2 Choloyl-CoA_C45H70N7O20P3S + Chenodeoxyglycocholoyl-CoA_C45H70N7O19P3S + 3 Glycine_C2H5NO2 + 2 Taurine_C2H7NO3S + 2 chenodeoxycholoyl coenzyme a_C45H70N7O19P3S → taurocholic acid_C26H45NO7S + 5 Coenzyme A_C21H32N7O16P3S + glycocholate_C26H43NO6 + taurochenodeoxycholate_C26H45NO6S + glycochenodeoxycholate_C26H43NO5 + Chenodeoxyglycocholate_C26H43NO5 | peroxisome | 2.3.1.65 | - | -
peroxisomal lumped long chain fatty acid oxidation | pristanoyl coa_C40H68N7O17P3S + 3 H2O_H2O + 2 O2_O2 + 3 Coenzyme A_C21H32N7O16P3S + 3 Nicotinamide adenine dinucleotide_C21H26N7O14P2 → 4,8 dimethylnonanoyl-CoA_C32H54N7O17P3S + 3 Nicotinamide adenine dinucleotide - reduced_C21H27N7O14P2 + 2 Hydrogen peroxide_H2O2 + 2 Propanoyl-CoA_C24H36N7O17P3S + 3 H+_H + Acetyl-CoA_C23H34N7O17P3S | peroxisome | - | - | -
ISO_856 | H2O_H2O + 2 O2_O2 + L-Pipecolate_C6H11NO2 + Sarcosine_C3H7NO2 → Formaldehyde_CH2O + 2,3,4,5-Tetrahydropyridine-2-carboxylate + 2 Hydrogen peroxide_H2O2 + Glycine_C2H5NO2 + H+_H | peroxisome | 1.5.3.7, 1.5.3.1 | - | -
ISO_267 | 2 H2O_H2O + cis-2-Methyl-5-isopropylhexa-2,5-dienoyl-CoA_C31H46N7O17P3S + (S)-3-Hydroxybutanoyl-CoA_C25H38N7O18P3S + trans-2-Methyl-5-isopropylhexa-2,5-dienoyl-CoA_C31H46N7O17P3S ⇌ H2O_H2O + Crotonoyl-CoA_C25H36N7O17P3S + 2 3-Hydroxy-2,6-dimethyl-5-methylene-heptanoyl-CoA | peroxisome | 4.2.1.17 | - | -
peroxisomal acyl-CoA thioesterase | Palmitoyl-CoA (n-C16:0CoA)_C37H62N7O17P3S + H2O_H2O → Coenzyme A_C21H32N7O16P3S + H+_H + Hexadecanoate (n-C16:0)_C16H31O2 | peroxisome | - | - | -
D-aspartate oxidase, peroxisomal | H2O_H2O + O2_O2 + D-Aspartate_C4H6NO4 → Oxaloacetate_C4H2O5 + Hydrogen peroxide_H2O2 + Ammonium_H4N | peroxisome | 1.4.3.1 | - | -